A KEGG organism pathway
Organism: Escherichia coli O104:H4 2011C-3493 (EAEC) (Prokaryotes > Bacteria > Enterobacteria > Escherichia)
Projected from a reference pathway through KEGG orthologs, so not all of it need apply to this organism.

Reactions:
- L-Glutamate => L-Glutamyl 5-phosphate. ATP + L-Glutamate <=> ADP + L-Glutamyl 5-phosphate (R00239, EC 2.7.2.11). Catalysed by glutamate 5-kinase: O3K_20255.
- L-Glutamyl 5-phosphate => L-Glutamate 5-semialdehyde. L-Glutamate 5-semialdehyde + Orthophosphate + NADP+ <=> L-Glutamyl 5-phosphate + NADPH + H+ (R03313, EC 1.2.1.41). Catalysed by glutamate-5-semialdehyde dehydrogenase: proA (O3K_20250).

Name of this pathway: Carbapenem biosynthesis - Escherichia coli O104:H4 2011C-3493 (EAEC)
KEGG pathway esl00332
Class: Metabolism > Biosynthesis of other secondary metabolites
